Glycerophospholipid metabolism in Escherichia coli P0298942 7 (part 2 of 2)
Subsystem of AGORA2 Escherichia coli P0298942 7, a genome-scale metabolic model of Escherichia coli P0298942 7, version 2.01. It holds 190 reactions and 28 genes.

- Water + Phosphatidylglycerophosphate (14-methyl-hexadecanoyl, anteiso-C17) => Phosphatidylglycerol (14-methyl-hexadecanoyl, anteiso-C17) + hydrogenphosphate in the cytosol. anteisoheptadecanoyl-Phosphatidylglycerophosphate phosphohydrolase (EC 3.1.3.27), encoded by ECP02989427_RS02090 or ECP02989427_RS07290.
- CDP-1,2-dianteisoheptadecanoylglycerol (14-methyl-hexadecanoyl, anteiso-C17) + L-serine => CMP + proton + Phosphatidylserine (14-methyl-hexadecanoyl, anteiso-C17) in the cytosol. anteisoheptadecanoyl-CDPdiacylglycerol-serine O-phosphatidyltransferase (EC 2.7.8.8), encoded by ECP02989427_RS13855.
- proton + Phosphatidylserine (14-methyl-hexadecanoyl, anteiso-C17) => Carbon dioxide + Phosphatidylethanolamine (14-methyl-hexadecanoyl, anteiso-C17) in the cytosol. anteisoheptadecanoyl-phosphatidylserine decarboxylase (EC 4.1.1.65), encoded by ECP02989427_RS22350.
- Glycerol 3-phosphate + proton + fa1coa,Iso-C14:0 CoA Isotetradecanoyl-CoA => 1-isotetradecanoyl-sn-glycerol 3-phosphate (12-methyl-tridecanoyl, iso-C14) + Coenzyme A in the cytosol. isotetradecanoyl-glycerol-3-phosphate O-acyltransferase (EC 2.3.1.15), encoded by ECP02989427_RS21655 or (ECP02989427_RS16725 and ECP02989427_RS05985).
- 1-isotetradecanoyl-sn-glycerol 3-phosphate (12-methyl-tridecanoyl, iso-C14) + fa1coa,Iso-C14:0 CoA Isotetradecanoyl-CoA => Coenzyme A + proton + 1,2-diisotetradecanoyl-sn-glycerol 3-phosphate (12-methyl-tridecanoyl, iso-C14) in the cytosol. isotetradecanoyl-1-acylglycerol-3-phosphate O-acyltransferase (EC 2.3.1.51), encoded by ECP02989427_RS16515.
- CTP + proton + 1,2-diisotetradecanoyl-sn-glycerol 3-phosphate (12-methyl-tridecanoyl, iso-C14) => CDP-1,2-diisotetradecanoylglycerol (12-methyl-tridecanoyl, iso-C14) + Diphosphate in the cytosol. isotetradecanoyl-phosphatidate cytidylyltransferase (EC 2.7.7.41), encoded by ECP02989427_RS00825 or ECP02989427_RS07825.
- CDP-1,2-diisotetradecanoylglycerol (12-methyl-tridecanoyl, iso-C14) + Glycerol 3-phosphate => CMP + proton + Phosphatidylglycerophosphate (12-methyltridecanoyl, iso-C14) in the cytosol. isotetradecanoyl-CDPdiacylglycerolsn-glycerol-3-phosphate 3-phosphatidyltransferase (EC 2.7.8.5), encoded by ECP02989427_RS10340 or ECP02989427_RS07820.
- Water + Phosphatidylglycerophosphate (12-methyltridecanoyl, iso-C14) => Phosphatidylglycerol (12-methyltridecanoyl, iso-C14) + hydrogenphosphate in the cytosol. isotetradecanoyl-Phosphatidylglycerophosphate phosphohydrolase (EC 3.1.3.27), encoded by ECP02989427_RS02090 or ECP02989427_RS07290.
- CDP-1,2-diisotetradecanoylglycerol (12-methyl-tridecanoyl, iso-C14) + L-serine => CMP + proton + Phosphatidylserine (12-methyl-tridecanoyl, iso-C14) in the cytosol. isotetradecanoyl-CDPdiacylglycerol-serine O-phosphatidyltransferase (EC 2.7.8.8), encoded by ECP02989427_RS13855.
- proton + Phosphatidylserine (12-methyl-tridecanoyl, iso-C14) => Carbon dioxide + Phosphatidylethanolamine (12-methyl-tridecanoyl, iso-C14) in the cytosol. isotetradecanoyl-phosphatidylserine decarboxylase (EC 4.1.1.65), encoded by ECP02989427_RS22350.
- Glycerol 3-phosphate + proton + fa3coa,Iso-C15:0 CoA Isopentadecanoyl-CoA => 1-isopentadecanoyl-sn-glycerol 3-phosphate (13-methyl-tetradecanoyl, iso-C15) + Coenzyme A in the cytosol. isopentadecanoyl-glycerol-3-phosphate O-acyltransferase (EC 2.3.1.15), encoded by ECP02989427_RS21655 or (ECP02989427_RS16725 and ECP02989427_RS05985).
- 1-isopentadecanoyl-sn-glycerol 3-phosphate (13-methyl-tetradecanoyl, iso-C15) + fa3coa,Iso-C15:0 CoA Isopentadecanoyl-CoA => Coenzyme A + proton + 1,2-diisopentadecanoyl-sn-glycerol 3-phosphate (13-methyl-tetradecanoyl, iso-C15) in the cytosol. isopentadecanoyl-1-acylglycerol-3-phosphate O-acyltransferase (EC 2.3.1.51), encoded by ECP02989427_RS16515.
- CTP + proton + 1,2-diisopentadecanoyl-sn-glycerol 3-phosphate (13-methyl-tetradecanoyl, iso-C15) => CDP-1,2-diisopentadecanoylglycerol (13-methyl-tetradecanoyl, iso-C15) + Diphosphate in the cytosol. isopentadecanoyl-phosphatidate cytidylyltransferase (EC 2.7.7.41), encoded by ECP02989427_RS07825 or ECP02989427_RS00825.
- CDP-1,2-diisopentadecanoylglycerol (13-methyl-tetradecanoyl, iso-C15) + Glycerol 3-phosphate => CMP + proton + Phosphatidylglycerophosphate (13-methyltetradecanoyl, iso-C15) in the cytosol. isopentadecanoyl-CDPdiacylglycerolsn-glycerol-3-phosphate 3-phosphatidyltransferase (EC 2.7.8.5), encoded by ECP02989427_RS07820 or ECP02989427_RS10340.
- Water + Phosphatidylglycerophosphate (13-methyltetradecanoyl, iso-C15) => Phosphatidylglycerol (13-methyltetradecanoyl, iso-C15) + hydrogenphosphate in the cytosol. isopentadecanoyl-Phosphatidylglycerophosphate phosphohydrolase (EC 3.1.3.27), encoded by ECP02989427_RS02090 or ECP02989427_RS07290.
- CDP-1,2-diisopentadecanoylglycerol (13-methyl-tetradecanoyl, iso-C15) + L-serine => CMP + proton + Phosphatidylserine (13-methyl-tetradecanoyl, iso-C15) in the cytosol. isopentadecanoyl-CDPdiacylglycerol-serine O-phosphatidyltransferase (EC 2.7.8.8), encoded by ECP02989427_RS13855.
- proton + Phosphatidylserine (13-methyl-tetradecanoyl, iso-C15) => Carbon dioxide + Phosphatidylethanolamine (13-methyl-tetradecanoyl, iso-C15) in the cytosol. isopentadecanoyl-phosphatidylserine decarboxylase (EC 4.1.1.65), encoded by ECP02989427_RS22350.
- Glycerol 3-phosphate + proton + fa6coa,Iso-C16:0 CoA Isohexadecanoyl-CoA => 1-isohexadecanoyl-sn-glycerol 3-phosphate (14-methyl-pentadecanoyl, iso-C16) + Coenzyme A in the cytosol. isohexadecanoyl-glycerol-3-phosphate O-acyltransferase (EC 2.3.1.15), encoded by ECP02989427_RS21655 or (ECP02989427_RS16725 and ECP02989427_RS05985).
- 1-isohexadecanoyl-sn-glycerol 3-phosphate (14-methyl-pentadecanoyl, iso-C16) + fa6coa,Iso-C16:0 CoA Isohexadecanoyl-CoA => Coenzyme A + proton + 1,2-diisohexadecanoyl-sn-glycerol 3-phosphate (14-methyl-pentadecanoyl, iso-C16) in the cytosol. isohexadecanoyl-1-acylglycerol-3-phosphate O-acyltransferase (EC 2.3.1.51), encoded by ECP02989427_RS16515.
- CTP + proton + 1,2-diisohexadecanoyl-sn-glycerol 3-phosphate (14-methyl-pentadecanoyl, iso-C16) => CDP-1,2-diisohexadecanoylglycerol (14-methyl-pentadecanoyl, iso-C16) + Diphosphate in the cytosol. isohexadecanoyl-phosphatidate cytidylyltransferase (EC 2.7.7.41), encoded by ECP02989427_RS00825 or ECP02989427_RS07825.
- CDP-1,2-diisohexadecanoylglycerol (14-methyl-pentadecanoyl, iso-C16) + Glycerol 3-phosphate => CMP + proton + Phosphatidylglycerophosphate (14-methylpentadecanoyl, iso-C16) in the cytosol. isohexadecanoyl-CDPdiacylglycerolsn-glycerol-3-phosphate 3-phosphatidyltransferase (EC 2.7.8.5), encoded by ECP02989427_RS10340 or ECP02989427_RS07820.
- Water + Phosphatidylglycerophosphate (14-methylpentadecanoyl, iso-C16) => Phosphatidylglycerol (14-methylpentadecanoyl, iso-C16) + hydrogenphosphate in the cytosol. isohexadecanoyl-Phosphatidylglycerophosphate phosphohydrolase (EC 3.1.3.27), encoded by ECP02989427_RS02090 or ECP02989427_RS07290.
- CDP-1,2-diisohexadecanoylglycerol (14-methyl-pentadecanoyl, iso-C16) + L-serine => CMP + proton + Phosphatidylserine (14-methyl-pentadecanoyl, iso-C16) in the cytosol. isohexadecanoyl-CDPdiacylglycerol-serine O-phosphatidyltransferase (EC 2.7.8.8), encoded by ECP02989427_RS13855.
- proton + Phosphatidylserine (14-methyl-pentadecanoyl, iso-C16) => Carbon dioxide + Phosphatidylethanolamine (14-methyl-pentadecanoyl, iso-C16) in the cytosol. isohexadecanoyl-phosphatidylserine decarboxylase (EC 4.1.1.65), encoded by ECP02989427_RS22350.
- Glycerol 3-phosphate + fa11coa, Iso-C17:0 CoA Isoheptadecanoyl-CoA => 1-isoheptadecanoyl-sn-glycerol 3-phosphate (15-methyl-hexadecanoyl, iso-C17) + Coenzyme A in the cytosol. isoheptadecanoyl-glycerol-3-phosphate O-acyltransferase (EC 2.3.1.15), encoded by ECP02989427_RS21655 or (ECP02989427_RS16725 and ECP02989427_RS05985).
- 1-isoheptadecanoyl-sn-glycerol 3-phosphate (15-methyl-hexadecanoyl, iso-C17) + fa11coa, Iso-C17:0 CoA Isoheptadecanoyl-CoA => Coenzyme A + 1,2-diisoheptadecanoyl-sn-glycerol 3-phosphate (15-methyl-hexadecanoyl, iso-C17) in the cytosol. isoheptadecanoyl-1-acylglycerol-3-phosphate O-acyltransferase (EC 2.3.1.51), encoded by ECP02989427_RS16515.
- CTP + proton + 1,2-diisoheptadecanoyl-sn-glycerol 3-phosphate (15-methyl-hexadecanoyl, iso-C17) => CDP-1,2-diisoheptadecanoylglycerol (15-methyl-hexadecanoyl, iso-C17) + Diphosphate in the cytosol. isoheptadecanoyl-phosphatidate cytidylyltransferase (EC 2.7.7.41), encoded by ECP02989427_RS07825 or ECP02989427_RS00825.
- CDP-1,2-diisoheptadecanoylglycerol (15-methyl-hexadecanoyl, iso-C17) + Glycerol 3-phosphate => CMP + proton + Phosphatidylglycerophosphate (15-methyl-hexadecanoyl, iso-C17) in the cytosol. isoheptadecanoyl-CDPdiacylglycerolsn-glycerol-3-phosphate 3-phosphatidyltransferase (EC 2.7.8.5), encoded by ECP02989427_RS10340 or ECP02989427_RS07820.
- Water + Phosphatidylglycerophosphate (15-methyl-hexadecanoyl, iso-C17) => Phosphatidylglycerol (15-methyl-hexadecanoyl, iso-C17) + hydrogenphosphate in the cytosol. isoheptadecanoyl-Phosphatidylglycerophosphate phosphohydrolase (EC 3.1.3.27), encoded by ECP02989427_RS02090 or ECP02989427_RS07290.
- CDP-1,2-diisoheptadecanoylglycerol (15-methyl-hexadecanoyl, iso-C17) + L-serine => CMP + proton + Phosphatidylserine (15-methyl-hexadecanoyl, iso-C17) in the cytosol. isoheptadecanoyl-CDPdiacylglycerol-serine O-phosphatidyltransferase (EC 2.7.8.8), encoded by ECP02989427_RS13855.
- proton + Phosphatidylserine (15-methyl-hexadecanoyl, iso-C17) => Carbon dioxide + Phosphatidylethanolamine (15-methyl-hexadecanoyl, iso-C17) in the cytosol. isoheptadecanoyl-phosphatidylserine decarboxylase (EC 4.1.1.65), encoded by ECP02989427_RS22350.
- Glycerol 3-phosphate + Nicotinamide adenine dinucleotide <=> Dihydroxyacetone phosphate + proton + Nicotinamide adenine dinucleotide - reduced in the cytosol. Glycerol-3-Phosphate Dehydrogenase (NAD) (EC 1.1.1.94), encoded by ECP02989427_RS19350.
- Dihydroxyacetone phosphate + Water => glycerone + hydrogenphosphate in the cytosol. Alkaline Phosphatase (EC 3.1.3.1), encoded by ECP02989427_RS01910.
- Glycerol 3-phosphate + Nicotinamide adenine dinucleotide phosphate => Dihydroxyacetone phosphate + proton + Nicotinamide adenine dinucleotide phosphate - reduced in the cytosol. glycerol-3-phosphate dehydrogenase (NADP) (EC 1.1.1.94), encoded by ECP02989427_RS19350.
- Glycerol 3-phosphate + Ubiquinone-8 => Dihydroxyacetone phosphate + Ubiquinol-8 in the cytosol. glycerol-3-phosphate dehydrogenase (ubiquinone-8) (EC 1.1.99.5), encoded by ECP02989427_RS18295 or (ECP02989427_RS12155 and ECP02989427_RS12150).
- Glycerol 3-phosphate + Menaquinone 8 => Dihydroxyacetone phosphate + Menaquinol 8 in the cytosol. glycerol-3-phosphate dehydrogenase (menaquinone-8) (EC 1.1.99.5), encoded by ECP02989427_RS18295 or (ECP02989427_RS12150 and ECP02989427_RS12155).
- 2-Demethylmenaquinone 8 + Glycerol 3-phosphate => 2-Demethylmenaquinol 8 + Dihydroxyacetone phosphate in the cytosol. glycerol-3-phosphate dehydrogenase (demethylmenaquinone-8) (EC 1.1.99.5), encoded by ECP02989427_RS18295 or (ECP02989427_RS12155 and ECP02989427_RS12150).
- Flavin adenine dinucleotide oxidized + Glycerol 3-phosphate => Dihydroxyacetone phosphate + Flavin adenine dinucleotide reduced in the cytosol. glycerol 3 phosphate dehydrogenase FAD irreversible, encoded by ECP02989427_RS12155 or ECP02989427_RS18295 or ECP02989427_RS12150.
- CDP-1,2-ditetradecanoylglycerol + L-serine => CMP + proton + phosphatidylserine (ditetradecanoyl, n-C14:0) in the cytosol. Phosphatidylserine syntase (n-C14:0) (EC 2.7.8.8), encoded by ECP02989427_RS13855.
- proton + phosphatidylserine (ditetradecanoyl, n-C14:0) => Carbon dioxide + phosphatidylethanolamine (ditetradecanoyl, n-C14:0) in the cytosol. Phosphatidylserine decarboxylase (n-C14:0) (EC 4.1.1.65), encoded by ECP02989427_RS22350.
- ATP + Coenzyme A + Pimelate => AMP + Pimeloyl-CoA + Diphosphate in the cytosol. 6-carboxyhexanoate-CoA ligase (EC 6.2.1.14), no gene assigned.
- 1,2-Diacyl-sn-glycerol (didodecanoyl, n-C12:0) + ATP => ADP + proton + 1,2-didodecanoyl-sn-glycerol 3-phosphate in the cytosol. diacylglycerol kinase (n-C12:0) (EC 2.7.1.107), encoded by ECP02989427_RS21660.
- 1,2-Diacyl-sn-glycerol (ditetradecanoyl, n-C14:0) + ATP => ADP + proton + 1,2-ditetradecanoyl-sn-glycerol 3-phosphate in the cytosol. diacylglycerol kinase (n-C14:0) (EC 2.7.1.107), encoded by ECP02989427_RS21660.
- 1,2-Diacyl-sn-glycerol (ditetradec-7-enoyl, n-C14:1) + ATP => ADP + proton + 1,2-ditetradec-7-enoyl-sn-glycerol 3-phosphate in the cytosol. diacylglycerol kinase (n-C14:1) (EC 2.7.1.107), encoded by ECP02989427_RS21660.
- 1,2-Diacyl-sn-glycerol (dihexadecanoyl, n-C16:0) + ATP => ADP + proton + 1,2-dihexadecanoyl-sn-glycerol 3-phosphate in the cytosol. diacylglycerol kinase (n-C16:0) (EC 2.7.1.107), encoded by ECP02989427_RS21660.
- 1,2-Diacyl-sn-glycerol (dihexadec-9-enoyl, n-C16:1) + ATP => ADP + proton + 1,2-dihexadec-9-enoyl-sn-glycerol 3-phosphate in the cytosol. diacylglycerol kinase (n-C16:1) (EC 2.7.1.107), encoded by ECP02989427_RS21660.
- 1,2-Diacyl-sn-glycerol (dioctadecanoyl, n-C18:0) + ATP => ADP + proton + 1,2-dioctadecanoyl-sn-glycerol 3-phosphate in the cytosol. diacylglycerol kinase (n-C18:0) (EC 2.7.1.107), encoded by ECP02989427_RS21660.
- 1,2-Diacyl-sn-glycerol (dioctadec-11-enoyl, n-C18:1) + ATP => ADP + proton + 1,2-dioctadec-11-enoyl-sn-glycerol 3-phosphate in the cytosol. diacylglycerol kinase (n-C18:1) (EC 2.7.1.107), encoded by ECP02989427_RS21660.
- sn-Glycero-3-phosphocholine + Water => Choline + Glycerol 3-phosphate + proton in the cytosol. Glycerophosphodiester Phosphodiesterase (Glycerophosphocholine) (EC 3.1.4.2, 3.1.4.46), encoded by ECP02989427_RS18410 or ECP02989427_RS12140.
- 1,2-Dianteisoheptadecanoyl-sn-glycerol + ATP => ADP + proton + 1,2-dianteisoheptadecanoyl-sn-glycerol 3-phosphate (14-methyl-hexadecanoyl, anteiso-C17) in the cytosol. anteisoheptadecanoyl-Diacylglycerol kinase (EC 2.7.1.107), encoded by ECP02989427_RS21660.
- 1,2-Dianteisopentadecanoyl-sn-glycerol + ATP => ADP + proton + 1,2-dianteisopentadecanoyl-sn-glycerol 3-phosphate (12-methyl-tetradecanoyl, anteiso-C15) in the cytosol. anteisopentadecanoyl-Diacylglycerol kinase (EC 2.7.1.107), encoded by ECP02989427_RS21660.
- 1,2-Diisoheptadecanoyl-sn-glycerol + ATP => ADP + proton + 1,2-diisoheptadecanoyl-sn-glycerol 3-phosphate (15-methyl-hexadecanoyl, iso-C17) in the cytosol. isoheptadecanoyl-Diacylglycerol kinase (EC 2.7.1.107), encoded by ECP02989427_RS21660.
- 1,2-Diisohexadecanoyl-sn-glycerol + ATP => ADP + proton + 1,2-diisohexadecanoyl-sn-glycerol 3-phosphate (14-methyl-pentadecanoyl, iso-C16) in the cytosol. isohexadecanoyl-Diacylglycerol kinase (EC 2.7.1.107), encoded by ECP02989427_RS21660.
- 1,2-Diisopentadecanoyl-sn-glycerol + ATP => ADP + proton + 1,2-diisopentadecanoyl-sn-glycerol 3-phosphate (13-methyl-tetradecanoyl, iso-C15) in the cytosol. isopentadecanoyl-Diacylglycerol kinase (EC 2.7.1.107), encoded by ECP02989427_RS21660.
- 1,2-Diisotetradecanoyl-sn-glycerol + ATP => ADP + proton + 1,2-diisotetradecanoyl-sn-glycerol 3-phosphate (12-methyl-tridecanoyl, iso-C14) in the cytosol. isotetradecanoyl-Diacylglycerol kinase (EC 2.7.1.107), encoded by ECP02989427_RS21660.
- 1-Acyl-sn-glycero-3-phosphoethanolamine (n-C12:0) + Water => laurate + sn-Glycero-3-phosphoethanolamine + proton in the cytosol. Lysophospholipase L1 (2-acylglycerophosphoethanolamine, n-C12:0) (EC 3.1.1.5), encoded by ECP02989427_RS20535.
- sn-Glycero-3-phosphoethanolamine + Water => Ethanolamine + Glycerol 3-phosphate + proton in the cytosol. Glycerophosphodiester phosphodiesterase (Glycerophosphoethanolamine) (EC 3.1.4.46), encoded by ECP02989427_RS18410 or ECP02989427_RS12140.
- 1-Acyl-sn-glycero-3-phosphoethanolamine (n-C14:0) + Water => sn-Glycero-3-phosphoethanolamine + proton + tetradecanoate (n-C14:0) in the cytosol. Lysophospholipase L1 (2-acylglycerophosphoethanolamine, n-C14:0) (EC 3.1.1.5), encoded by ECP02989427_RS20535.
- 1-Acyl-sn-glycero-3-phosphoethanolamine (n-C14:1) + Water => sn-Glycero-3-phosphoethanolamine + proton + tetradecenoate (n-C14:1) in the cytosol. Lysophospholipase L1 (2-acylglycerophosphoethanolamine, n-C14:1) (EC 3.1.1.5), encoded by ECP02989427_RS20535.
- 1-Acyl-sn-glycero-3-phosphoethanolamine (n-C16:0) + Water => sn-Glycero-3-phosphoethanolamine + proton + Hexadecanoate (n-C16:0) in the cytosol. Lysophospholipase L1 (2-acylglycerophosphoethanolamine, n-C16:0) (EC 3.1.1.5), encoded by ECP02989427_RS20535.
- 1-Acyl-sn-glycero-3-phosphoethanolamine (n-C16:1) + Water => sn-Glycero-3-phosphoethanolamine + proton + Hexadecenoate (n-C16:1) in the cytosol. Lysophospholipase L1 (2-acylglycerophosphoethanolamine, n-C16:1) (EC 3.1.1.5), encoded by ECP02989427_RS20535.
- 1-Acyl-sn-glycero-3-phosphoethanolamine (n-C18:0) + Water => sn-Glycero-3-phosphoethanolamine + proton + octadecanoate (n-C18:0) in the cytosol. Lysophospholipase L1 (2-acylglycerophosphoethanolamine, n-C18:0) (EC 3.1.1.5), encoded by ECP02989427_RS20535.
- 1-Acyl-sn-glycero-3-phosphoethanolamine (n-C18:1) + Water => sn-Glycero-3-phosphoethanolamine + proton + octadecenoate (n-C18:1) in the cytosol. Lysophospholipase L1 (2-acylglycerophosphoethanolamine, n-C18:1) (EC 3.1.1.5), encoded by ECP02989427_RS20535.
- 1-Acyl-sn-glycero-3-phosphoglycerol (n-C12:0) + Water => laurate + Glycerophosphoglycerol + proton in the cytosol. Lysophospholipase L1 (2-acylglycerophosphoglycerol, n-C12:0) (EC 3.1.1.5), encoded by ECP02989427_RS20535.
- Glycerophosphoglycerol + Water => Glycerol 3-phosphate + Glycerol + proton in the cytosol. Glycerophosphodiester phosphodiesterase (Glycerophosphoglycerol) (EC 3.1.4.46), encoded by ECP02989427_RS18410 or ECP02989427_RS12140.
- 1-Acyl-sn-glycero-3-phosphoglycerol (n-C14:0) + Water => Glycerophosphoglycerol + proton + tetradecanoate (n-C14:0) in the cytosol. Lysophospholipase L1 (2-acylglycerophosphoglycerol, n-C14:0) (EC 3.1.1.5), encoded by ECP02989427_RS20535.
- 1-Acyl-sn-glycero-3-phosphoglycerol (n-C14:1) + Water => Glycerophosphoglycerol + proton + tetradecenoate (n-C14:1) in the cytosol. Lysophospholipase L1 (2-acylglycerophosphoglycerol, n-C14:1) (EC 3.1.1.5), encoded by ECP02989427_RS20535.
- 1-Acyl-sn-glycero-3-phosphoglycerol (n-C16:0) + Water => Glycerophosphoglycerol + proton + Hexadecanoate (n-C16:0) in the cytosol. Lysophospholipase L1 (2-acylglycerophosphoglycerol, n-C16:0) (EC 3.1.1.5), encoded by ECP02989427_RS20535.
- 1-Acyl-sn-glycero-3-phosphoglycerol (n-C16:1) + Water => Glycerophosphoglycerol + proton + Hexadecenoate (n-C16:1) in the cytosol. Lysophospholipase L1 (2-acylglycerophosphoglycerol, n-C16:1) (EC 3.1.1.5), encoded by ECP02989427_RS20535.
- 1-Acyl-sn-glycero-3-phosphoglycerol (n-C18:0) + Water => Glycerophosphoglycerol + proton + octadecanoate (n-C18:0) in the cytosol. Lysophospholipase L1 (2-acylglycerophosphoglycerol, n-C18:0) (EC 3.1.1.5), encoded by ECP02989427_RS20535.
- 1-Acyl-sn-glycero-3-phosphoglycerol (n-C18:1) + Water => Glycerophosphoglycerol + proton + octadecenoate (n-C18:1) in the cytosol. Lysophospholipase L1 (2-acylglycerophosphoglycerol, n-C18:1) (EC 3.1.1.5), encoded by ECP02989427_RS20535.
- 2-dodecanoyl-sn-glycerol 3-phosphate + Water => laurate + Glycerol 3-phosphate + 2 proton in the cytosol. Lysophospholipase L2 (2-acylglycerophosphotidate, n-C12:0) (EC 3.1.1.5), encoded by ECP02989427_RS20535.
- 2-tetradecanoyl-sn-glycerol 3-phosphate + Water => Glycerol 3-phosphate + 2 proton + tetradecanoate (n-C14:0) in the cytosol. Lysophospholipase L2 (2-acylglycerophosphotidate, n-C14:0) (EC 3.1.1.5), encoded by ECP02989427_RS20535.
- 2-tetradec-7-enoyl-sn-glycerol 3-phosphate + Water => Glycerol 3-phosphate + 2 proton + tetradecenoate (n-C14:1) in the cytosol. Lysophospholipase L2 (2-acylglycerophosphotidate, n-C14:1) (EC 3.1.1.5), encoded by ECP02989427_RS20535.
- 2-hexadecanoyl-sn-glycerol 3-phosphate + Water => Glycerol 3-phosphate + 2 proton + Hexadecanoate (n-C16:0) in the cytosol. Lysophospholipase L2 (2-acylglycerophosphotidate, n-C16:0) (EC 3.1.1.5), encoded by ECP02989427_RS20535.
- 2-hexadec-9-enoyl-sn-glycerol 3-phosphate + Water => Glycerol 3-phosphate + 2 proton + Hexadecenoate (n-C16:1) in the cytosol. Lysophospholipase L2 (2-acylglycerophosphotidate, n-C16:1) (EC 3.1.1.5), encoded by ECP02989427_RS20535.
- 2-octadecanoyl-sn-glycerol 3-phosphate + Water => Glycerol 3-phosphate + 2 proton + octadecanoate (n-C18:0) in the cytosol. Lysophospholipase L2 (2-acylglycerophosphotidate, n-C18:0) (EC 3.1.1.5), encoded by ECP02989427_RS20535.
- 2-octadec-11-enoyl-sn-glycerol 3-phosphate + Water => Glycerol 3-phosphate + 2 proton + octadecenoate (n-C18:1) in the cytosol. Lysophospholipase L2 (2-acylglycerophosphotidate, n-C18:1) (EC 3.1.1.5), encoded by ECP02989427_RS20535.
- 2-Acyl-sn-glycero-3-phosphoethanolamine (n-C12:0) + Water => laurate + sn-Glycero-3-phosphoethanolamine + proton in the cytosol. Lysophospholipase L2 (2-acylglycerophosphoethanolamine, n-C12:0) (EC 3.1.1.5), encoded by ECP02989427_RS20535.
- 2-Acyl-sn-glycero-3-phosphoethanolamine (n-C14:0) + Water => sn-Glycero-3-phosphoethanolamine + proton + tetradecanoate (n-C14:0) in the cytosol. Lysophospholipase L2 (2-acylglycerophosphoethanolamine, n-C14:0) (EC 3.1.1.5), encoded by ECP02989427_RS20535.
- 2-Acyl-sn-glycero-3-phosphoethanolamine (n-C14:1) + Water => sn-Glycero-3-phosphoethanolamine + proton + tetradecenoate (n-C14:1) in the cytosol. Lysophospholipase L2 (2-acylglycerophosphoethanolamine, n-C14:1) (EC 3.1.1.5), encoded by ECP02989427_RS20535.
- 2-Acyl-sn-glycero-3-phosphoethanolamine (n-C16:0) + Water => sn-Glycero-3-phosphoethanolamine + proton + Hexadecanoate (n-C16:0) in the cytosol. Lysophospholipase L2 (2-acylglycerophosphoethanolamine, n-C16:0) (EC 3.1.1.5), encoded by ECP02989427_RS20535.
- 2-Acyl-sn-glycero-3-phosphoethanolamine (n-C16:1) + Water => sn-Glycero-3-phosphoethanolamine + proton + Hexadecenoate (n-C16:1) in the cytosol. Lysophospholipase L2 (2-acylglycerophosphoethanolamine, n-C16:1) (EC 3.1.1.5), encoded by ECP02989427_RS20535.
- 2-Acyl-sn-glycero-3-phosphoethanolamine (n-C18:0) + Water => sn-Glycero-3-phosphoethanolamine + proton + octadecanoate (n-C18:0) in the cytosol. Lysophospholipase L2 (2-acylglycerophosphoethanolamine, n-C18:0) (EC 3.1.1.5), encoded by ECP02989427_RS20535.
- 2-Acyl-sn-glycero-3-phosphoethanolamine (n-C18:1) + Water => sn-Glycero-3-phosphoethanolamine + proton + octadecenoate (n-C18:1) in the cytosol. Lysophospholipase L2 (2-acylglycerophosphoethanolamine, n-C18:1) (EC 3.1.1.5), encoded by ECP02989427_RS20535.
- 2-Acyl-sn-glycero-3-phosphoglycerol (n-C12:0) + Water => laurate + Glycerophosphoglycerol + proton in the cytosol. Lysophospholipase L2 (2-acylglycerophosphoglycerol, n-C12:0) (EC 3.1.1.5), encoded by ECP02989427_RS20535.
- 2-Acyl-sn-glycero-3-phosphoglycerol (n-C14:0) + Water => Glycerophosphoglycerol + proton + tetradecanoate (n-C14:0) in the cytosol. Lysophospholipase L2 (2-acylglycerophosphoglycerol, n-C14:0) (EC 3.1.1.5), encoded by ECP02989427_RS20535.
- 2-Acyl-sn-glycero-3-phosphoglycerol (n-C14:1) + Water => Glycerophosphoglycerol + proton + tetradecenoate (n-C14:1) in the cytosol. Lysophospholipase L2 (2-acylglycerophosphoglycerol, n-C14:1) (EC 3.1.1.5), encoded by ECP02989427_RS20535.
- 2-Acyl-sn-glycero-3-phosphoglycerol (n-C16:0) + Water => Glycerophosphoglycerol + proton + Hexadecanoate (n-C16:0) in the cytosol. Lysophospholipase L2 (2-acylglycerophosphoglycerol, n-C16:0) (EC 3.1.1.5), encoded by ECP02989427_RS20535.
- 2-Acyl-sn-glycero-3-phosphoglycerol (n-C16:1) + Water => Glycerophosphoglycerol + proton + Hexadecenoate (n-C16:1) in the cytosol. Lysophospholipase L2 (2-acylglycerophosphoglycerol, n-C16:1) (EC 3.1.1.5), encoded by ECP02989427_RS20535.
- 2-Acyl-sn-glycero-3-phosphoglycerol (n-C18:0) + Water => Glycerophosphoglycerol + proton + octadecanoate (n-C18:0) in the cytosol. Lysophospholipase L2 (2-acylglycerophosphoglycerol, n-C18:0) (EC 3.1.1.5), encoded by ECP02989427_RS20535.
- 2-Acyl-sn-glycero-3-phosphoglycerol (n-C18:1) + Water => Glycerophosphoglycerol + proton + octadecenoate (n-C18:1) in the cytosol. Lysophospholipase L2 (2-acylglycerophosphoglycerol, n-C18:1) (EC 3.1.1.5), encoded by ECP02989427_RS20535.